Pathway: beta-Lactam resistance - Francisella tularensis subsp. holarctica 425
KEGG pathway ftz01501
Organism: Francisella tularensis subsp. holarctica 425 (Prokaryotes > Bacteria > other Gammaproteobacteria > Francisella)
Genes are placed on KEGG's reference pathway by orthology. The organism may not use every step.
Class: Human Diseases > Drug resistance: antimicrobial

Interactions and regulation (reference wiring, genes placed by orthology):
CH68_947 [penP]/CH68_1026 [penP] inhibits beta-Lactam antibiotics.
beta-Lactam antibiotics inhibits CH68_1667 [ftsI] and the complex of CH68_1808 [acrB] + CH68_1807 [acrA] + CH68_2020 [tolC].
beta-Lactam antibiotics indirectly activates CH68_1943 [ampG] and CH68_1790 [oppA] group (CH68_1790 [oppA], CH68_1787 [oppB], CH68_1785 [oppC], CH68_1784 [oppD]).
CH68_1790 [oppA] group indirectly activates CH68_1388 [nagZ]/CH68_586 [nagZ].
CH68_1943 [ampG] indirectly activates CH68_1388 [nagZ]/CH68_586 [nagZ].

Genes:
CH68_1943: major Facilitator Superfamily protein [K08218]
CH68_1388: hypothetical protein [K01207; EC 3.2.1.52]
CH68_586: hypothetical protein [K01207; EC 3.2.1.52]
CH68_1790: bacterial extracellular solute-binding s, 5 Middle family protein [K15580]
CH68_1787: binding--dependent transport system inner membrane component family protein [K15581]
CH68_1785: binding--dependent transport system inner membrane component family protein [K15582]
CH68_1784: ABC transporter family protein [K15583]
CH68_947: beta-lactamase family protein [K17836; EC 3.5.2.6]
CH68_1026: beta-lactamase family protein [K17836; EC 3.5.2.6]
CH68_1807: efflux transporter, RND family, MFP subunit [K03585]
CH68_1808: acrB/AcrD/AcrF family protein [K18138]
CH68_2020: outer membrane efflux family protein [K12340]
CH68_1667: penicillin binding transpeptidase domain protein [K03587; EC 3.4.16.4]
